32040.0 (lanl/friendlyNets): Butanoate metabolism
Organism: Paracidovorax konjaci
3 reactions and 13 genes.
The model file names no subsystems; reactions are grouped by the subsystem or pathway that their identifiers have in BiGG, VMH, KEGG or MetaCyc, so a group may be only a fragment of its pathway.

1. (R)-3-((R)-3-Hydroxybutanoyloxy)-butanoate hydroxybutanoylhydrolase (rxn00038_c0), EC 3.1.1.22
   (R)-3-((R)-3-Hydroxybutanoyloxy)butanoate + H2O <-> 2 (R)-3-Hydroxybutanoate + H+  (cytosol)
   Genes: SFD55633.1

2. (R)-Malate:NAD+ oxidoreductase (decarboxylating) (rxn00160_c0), EC 1.1.1.83
   D-Malate + NAD -> NADH + CO2 + Pyruvate  (cytosol)
   Genes: SFE14089.1 or SFE03050.1 or SFE31891.1 or SFE11986.1

3. Acetoacetate:CoA ligase (AMP-forming) (rxn00988_c0), EC 6.2.1.16
   ATP + CoA + Acetoacetate -> PPi + AMP + H+ + Acetoacetyl-CoA  (cytosol)
   Genes: SFD73112.1 or ((SFD64312.1 or SFD88974.1 or SFD82459.1 or SFD80647.1 or SFD99421.1 or SFE07101.1) and SFD86980.1)

Genes: SFD55633.1, SFE14089.1, SFE03050.1, SFE31891.1, SFE11986.1, SFD73112.1, SFD64312.1, SFD88974.1, SFD82459.1, SFD80647.1, SFD99421.1, SFE07101.1, SFD86980.1